One subsystem of AGORA 1.03 Gordonia terrae NBRC 100016, a genome-scale metabolic model of Gordonia terrae NBRC 100016: 178 reactions and 110 genes.

1. Demand for ATP, Cytosolic
   ATP + H2O -> ADP + H+ + phosphate  (cytosol)

2. DNA replication
   -> DNA replication  (cytosol)
   Genes: g.241256.CDS.2407 and g.241256.CDS.2431 and (g.241256.CDS.1316 or g.241256.CDS.1780) and unknown gene and (g.241256.CDS.1571 or g.241256.CDS.142) and g.241256.CDS.1718 and unknown genes and g.241256.CDS.2193 and unknown gene and g.241256.CDS.2831 and g.241256.CDS.573 and g.241256.CDS.2912 and g.241256.CDS.1747 and g.241256.CDS.2173 and g.241256.CDS.2272 and g.241256.CDS.1040 and unknown gene and g.241256.CDS.3340 and (g.241256.CDS.2667 or g.241256.CDS.1635) and g.241256.CDS.3203 and g.241256.CDS.844

3. Protein biosynthesis
   -> Protein biosynthesis  (cytosol)
   Genes: g.241256.CDS.1604 and g.241256.CDS.1421 and g.241256.CDS.201 and g.241256.CDS.3816 and (g.241256.CDS.1531 or g.241256.CDS.2221) and (g.241256.CDS.3963 or g.241256.CDS.2813 or g.241256.CDS.1178 or g.241256.CDS.2518) and g.241256.CDS.1211 and g.241256.CDS.761 and g.241256.CDS.1263 and g.241256.CDS.3969 and g.241256.CDS.1419 and unknown gene and g.241256.CDS.767 and g.241256.CDS.3567 and g.241256.CDS.3227 and g.241256.CDS.4206 and g.241256.CDS.869 and unknown gene and g.241256.CDS.1007 and g.241256.CDS.323 and g.241256.CDS.1638 and (g.241256.CDS.4001 or g.241256.CDS.2115) and g.241256.CDS.3057 and g.241256.CDS.298 and g.241256.CDS.752 and g.241256.CDS.532 and g.241256.CDS.248 and (g.241256.CDS.1440 or g.241256.CDS.2336) and g.241256.CDS.1264 and g.241256.CDS.1470 and g.241256.CDS.839 and g.241256.CDS.4262 and g.241256.CDS.1448 and g.241256.CDS.443 and g.241256.CDS.4507 and g.241256.CDS.1450 and g.241256.CDS.2067 and g.241256.CDS.348 and g.241256.CDS.3788 and (g.241256.CDS.2786 or g.241256.CDS.3839) and (g.241256.CDS.3109 or g.241256.CDS.3552) and g.241256.CDS.1096 and g.241256.CDS.4650 and g.241256.CDS.1923 and g.241256.CDS.1606 and g.241256.CDS.1418 and g.241256.CDS.1656 and g.241256.CDS.764 and g.241256.CDS.4311 and g.241256.CDS.1759 and unknown gene and g.241256.CDS.4798 and g.241256.CDS.3711 and unknown gene and g.241256.CDS.3071 and g.241256.CDS.1042 and g.241256.CDS.1739 and g.241256.CDS.3328 and g.241256.CDS.3205 and g.241256.CDS.3425 and g.241256.CDS.4868 and g.241256.CDS.988 and g.241256.CDS.3034 and g.241256.CDS.313 and g.241256.CDS.3666 and g.241256.CDS.2502 and g.241256.CDS.855 and g.241256.CDS.1292 and g.241256.CDS.342 and g.241256.CDS.1589 and g.241256.CDS.3452 and g.241256.CDS.3320 and g.241256.CDS.993 and unknown gene and g.241256.CDS.1357 and g.241256.CDS.1957 and (g.241256.CDS.1769 or g.241256.CDS.1961)

4. RNA transcription
   -> RNA transcription  (cytosol)
   Genes: g.241256.CDS.4175 and g.241256.CDS.4299 and g.241256.CDS.250 and unknown gene and g.241256.CDS.3705 and unknown genes and g.241256.CDS.119 and g.241256.CDS.2019 and g.241256.CDS.2644 and g.241256.CDS.97 and g.241256.CDS.641 and unknown gene

Boundary reactions, cytosol, leaves the system: 5-Methylthio-D-ribose; L-homocysteine.

Boundary reactions, cytosol, both ways: 4,5-dihydroxy-2,3-pentanedione; Produced biomass.

Boundary reactions, extracellular space, both ways: 1,2-Diacyl-sn-glycerol (dioctadecanoyl, n-C18:0); (S)-propane-1,2-diol; meso-2,6-Diaminoheptanedioate; 2-Demethylmenaquinone 8; 2-Oxobutanoate; (3,4-dihydroxyphenyl)acetate; L-dopa; 3-Dehydrochenodeoxycholate; 3-Dehydrocholate; 3-Hydroxyphenylacetate; 3-methyl-2-oxopentanoate; 4-Aminobenzoate; 4-hydroxybenzoate; (4-hydroxyphenyl)acetaldehyde; 4-hydroxyphenylacetate; 5-hydroxy-L-tryptophan; chenodeoxycholate; L-cysteate(1-); acetate; acetaldehyde; N-acetyl-D-glucosamine; Adenosine; D-alanine; L-alanine; L-alanyl-L-aspartate; L-alanyl-L-glutamine; L-alanyl-L-glutamate; L-alanylglycine; L-alanyl-L-histidine; L-alanyl-L-leucine; L-alanyl-L-threonine; Allantoin; D-Arabinose; Arbutin; L-argininium(1+); L-asparagine; arsenite; arsenate; L-aspartate(1-); Biotin; butyrate; butanesulfonate; calcium(2+); Cadmium; L-cysteinylglycine; Choline; Cholate; chorismate; Citrate; Chloride; carbon dioxide; Co2+; cytosine; Cu2+; L-cysteine; Cytidine; 2-deoxyadenosine; Deoxycytidine; dopaminium(1+); 2-deoxy-D-ribose; etha; ethanesulfonate; ethanol; Fe2+; Fe3+; Folate; Formate; D-Fructose; galactitol; D-Glucosamine; glycolaldehyde; D-glucose; L-glutamine; L-glutamate(1-); Glycine; Glycyl-L-asparagine; Glycyl-L-aspartate; glycine betaine; Glycerol; Glycerol 3-phosphate; Gly-Cys; Glycyl-L-glutamine; Glycyl-L-glutamate; Glycylleucine; Glycyl-L-methionine; Glycylphenylalanine; Glycylproline; Glycyl-L-tyrosine; Reduced glutathione; Guanine; proton; Water; Hydrogen sulfide; hexanesulfonate; Hg2+; L-histidine; histamium; Hypoxanthine; L-isoleucine; indole-3-acetate; Chicory inulin, 30 monosaccharide units (29 fru, 1 glc) on average; Isethionic acid; potassium; (R)-lactate; (S)-lactate; L-leucine; L-lysinium(1+); (S)-malate(2-); Maltose; Maltohexaose; maltotriose; D-Mannose; D-Methionine; L-methionine; L-methionyl-L-alanine; L-methionine-R-sulfoxide; L-Methionine Sulfoxide; magnesium; Mn2+; D-Mannitol; 3-(n-Morpholino)Propanesulfonic Acid; Menaquinone 8; methanesulfonate; Sodium; Nicotinate; Ammonium; Nitrite; Nitrate; O2; octadecenoate (n-C18:1); Ornithine; Lead; L-phenylalanine; Protoheme; hydrogenphosphate; propionate; Diphosphate; L-proline; Putrescine; Pyridoxamine; Pyridoxal; Pyridoxine; Ubiquinone-8; D-ribose; L-Rhamnose; Salicin; D-glucitol; D-serine; L-serine; Siroheme.

Boundary reactions, extracellular space, both ways: sulfate; Spermidine; serotonin(1+); Succinate; Sucrose; sulfoacetate; Taurine; Thiamin; L-threonine; Thymidine; Trehalose; tryptaminium; thiosulfate(2-); tyraminium; L-tyrosine; uracil; Uridine; L-valine; Xanthine; Zinc.

Genes: g.241256.CDS.2407, g.241256.CDS.2431, g.241256.CDS.1316, g.241256.CDS.1780, g.241256.CDS.1571, g.241256.CDS.142, g.241256.CDS.1718, g.241256.CDS.2193, g.241256.CDS.2831, g.241256.CDS.573, g.241256.CDS.2912, g.241256.CDS.1747, g.241256.CDS.2173, g.241256.CDS.2272, g.241256.CDS.1040, g.241256.CDS.3340, g.241256.CDS.2667, g.241256.CDS.1635, g.241256.CDS.3203, g.241256.CDS.844, g.241256.CDS.1604, g.241256.CDS.1421, g.241256.CDS.201, g.241256.CDS.3816, g.241256.CDS.1531, g.241256.CDS.2221, g.241256.CDS.3963, g.241256.CDS.2813, g.241256.CDS.1178, g.241256.CDS.2518, g.241256.CDS.1211, g.241256.CDS.761, g.241256.CDS.1263, g.241256.CDS.3969, g.241256.CDS.1419, g.241256.CDS.767, g.241256.CDS.3567, g.241256.CDS.3227, g.241256.CDS.4206, g.241256.CDS.869, g.241256.CDS.1007, g.241256.CDS.323, g.241256.CDS.1638, g.241256.CDS.4001, g.241256.CDS.2115, g.241256.CDS.3057, g.241256.CDS.298, g.241256.CDS.752, g.241256.CDS.532, g.241256.CDS.248, g.241256.CDS.1440, g.241256.CDS.2336, g.241256.CDS.1264, g.241256.CDS.1470, g.241256.CDS.839, g.241256.CDS.4262, g.241256.CDS.1448, g.241256.CDS.443, g.241256.CDS.4507, g.241256.CDS.1450, g.241256.CDS.2067, g.241256.CDS.348, g.241256.CDS.3788, g.241256.CDS.2786, g.241256.CDS.3839, g.241256.CDS.3109, g.241256.CDS.3552, g.241256.CDS.1096, g.241256.CDS.4650, g.241256.CDS.1923, g.241256.CDS.1606, g.241256.CDS.1418, g.241256.CDS.1656, g.241256.CDS.764, g.241256.CDS.4311, g.241256.CDS.1759, g.241256.CDS.4798, g.241256.CDS.3711, g.241256.CDS.3071, g.241256.CDS.1042, g.241256.CDS.1739, g.241256.CDS.3328, g.241256.CDS.3205, g.241256.CDS.3425, g.241256.CDS.4868, g.241256.CDS.988, g.241256.CDS.3034, g.241256.CDS.313, g.241256.CDS.3666, g.241256.CDS.2502, g.241256.CDS.855, g.241256.CDS.1292, g.241256.CDS.342, g.241256.CDS.1589, g.241256.CDS.3452, g.241256.CDS.3320, g.241256.CDS.993, g.241256.CDS.1357, g.241256.CDS.1957, g.241256.CDS.1769, g.241256.CDS.1961, g.241256.CDS.4175, g.241256.CDS.4299, g.241256.CDS.250, g.241256.CDS.3705, g.241256.CDS.119, g.241256.CDS.2019, g.241256.CDS.2644, g.241256.CDS.97, g.241256.CDS.641

Subsystem: Exchange/demand reaction